Path2Models BMID000000140974: Benzoate degradation
Organism: Nitrosomonas eutropha (strain C91)
7 reactions and 7 genes.
The model assigns no subsystems; reactions are grouped by the KEGG pathway of their KEGG reaction, so a group may be only a fragment of its pathway. Arrows are two-way because the pipeline did not curate directions.

1. Acetyl-CoA:acetyl-CoA C-acetyltransferase (MNXR341_i), EC 2.3.1.16, 2.3.1.9
   CoA + acetoacetyl-CoA(4-) <=> 2 acetyl-CoA(4-)  (intracellular)
   Genes: Neut_0610

2. Succinyl-CoA:acetyl-CoA C-acyltransferase (MNXR209_i), EC 2.3.1.-, 2.3.1.16, 2.3.1.174
   CoA + 3-oxoadipyl-CoA(5-) <=> acetyl-CoA(4-) + succinyl-CoA(5-)  (intracellular)
   Genes: Neut_0725

3. acetaldehyde:NAD+ oxidoreductase (CoA-acetylating) (MNXR353_i), EC 1.2.1.10
   H(+) + NADH(2-) + acetyl-CoA(4-) <=> CoA + acetaldehyde + NAD(+)  (intracellular)
   Genes: MetaCyc_GHT6_2632_MONOMER or MetaCyc_GHT6_717_MONOMER

4. (S)-3-Hydroxybutanoyl-CoA:NADP+ oxidoreductase (MNXR5688_i), EC 1.1.1.157, 1.1.1.35
   H(+) + acetoacetyl-CoA(4-) + NADPH <=> (S)-3-hydroxybutanoyl-CoA(4-) + NADP(+)  (intracellular)
   Genes: Neut_0724

5. 4-hydroxybenzoate,NADPH:oxygen oxidoreductase (3-hydroxylating) (MNXR230_i), EC 1.14.13.2, 1.14.13.33
   H2O + 3,4-dihydroxybenzoate + NADP(+) <=> H(+) + 4-hydroxybenzoate + dioxygen + NADPH  (intracellular)

6. 4-Hydroxybenzoyl-CoA hydrolase (MNXR232_i), EC 3.1.2.23
   H2O + 4-hydroxybenzoyl-CoA(4-) <=> H(+) + CoA + 4-hydroxybenzoate  (intracellular)
   Genes: MetaCyc_GHT6_294_MONOMER

7. R03966 (MNXR59574_i), EC 5.3.2.-, 5.3.2.6
   (3E)-2-oxohex-3-enedioate <=> (3E)-2-oxohex-3-enedioate  (intracellular)
   Genes: Neut_1411